KBase model GCF_000265425.1: Pentose phosphate pathway
Organism: Terriglobus roseus DSM 18391
16 reactions and 27 genes.
The model file names no subsystems; reactions are grouped by the subsystem or pathway that their identifiers have in BiGG, VMH, KEGG or MetaCyc, so a group may be only a fragment of its pathway.

1. ATP:D-ribose 5-phosphotransferase, EC 2.7.1.15
   ATP + D-Ribose <-> ADP + H+ + ribose-5-phosphate  (cytosol)
   Genes: TERRO_RS14265 and TERRO_RS21275 and TERRO_RS18555 and TERRO_RS05280

2. D-ribose-5-phosphate aldose-ketose-isomerase, EC 5.3.1.6
   ribose-5-phosphate <-> D-Ribulose5-phosphate  (cytosol)
   Genes: TERRO_RS00160

3. D-Ribulose-5-phosphate 3-epimerase, EC 5.1.3.1
   D-Ribulose5-phosphate <-> D-Xylulose5-phosphate  (cytosol)
   Genes: TERRO_RS16050

4. D-Xylulose 5-phosphate D-glyceraldehyde-3-phosphate-lyase (adding phosphate; acetyl-phosphate-forming), EC 4.1.2.22, 4.1.2.9
   Phosphate + D-Xylulose5-phosphate -> H2O + Glyceraldehyde3-phosphate + Acetylphosphate  (cytosol)
   Genes: TERRO_RS18405

5. 2-dehydro-3-deoxy-D-gluconate-6-phosphate D-glyceraldehyde-3-phosphate-lyase, EC 4.1.2.-, 4.1.2.14
   2-Keto-3-deoxy-6-phosphogluconate <-> Pyruvate + Glyceraldehyde3-phosphate  (cytosol)
   Genes: TERRO_RS20955

6. sedoheptulose-7-phosphate:D-glyceraldehyde-3-phosphate glyceronetransferase, EC 2.2.1.2
   Glyceraldehyde3-phosphate + Sedoheptulose7-phosphate <-> D-fructose-6-phosphate + D-Erythrose4-phosphate  (cytosol)
   Genes: TERRO_RS07845 and TERRO_RS20575

7. 2-deoxy-D-ribose-5-phosphate acetaldehyde-lyase (D-glyceraldehyde-3-phosphate-forming), EC 4.1.2.4
   deoxyribose-5-phosphate <-> Acetaldehyde + Glyceraldehyde3-phosphate  (cytosol)
   Genes: TERRO_RS09300

8. Sedoheptulose-7-phosphate:D-glyceraldehyde-3-phosphate glycolaldehyde transferase, EC 2.2.1.1
   Glyceraldehyde3-phosphate + Sedoheptulose7-phosphate <-> ribose-5-phosphate + D-Xylulose5-phosphate  (cytosol)
   Genes: TERRO_RS04870

9. ATP:D-ribose-5-phosphate diphosphotransferase, EC 2.7.6.1
   ATP + ribose-5-phosphate <-> AMP + H+ + PRPP  (cytosol)
   Genes: TERRO_RS02610

10. ATP:2-dehydro-3-deoxy-D-gluconate 6-phosphotransferase, EC 2.7.1.178, 2.7.1.45
   ATP + 2-keto-3-deoxygluconate <-> ADP + H+ + 2-Keto-3-deoxy-6-phosphogluconate  (cytosol)
   Genes: TERRO_RS20960

11. Deoxyribokinase, EC 2.7.1.15
   ADP + H+ + deoxyribose-5-phosphate <-> ATP + Thyminose  (cytosol)
   Genes: TERRO_RS14265 and TERRO_RS21275 and TERRO_RS18555 and TERRO_RS05280

12. beta-D-Glucose-6-phosphate:NADP+ 1-oxoreductase, EC 1.1.1.49
   NADP + beta-D-Glucose 6-phosphate <-> NADPH + H+ + 6-phospho-D-glucono-1-5-lactone  (cytosol)
   Genes: TERRO_RS04990 and TERRO_RS04885

13. 6-Phospho-D-glucono-1,5-lactone lactonohydrolase, EC 3.1.1.31
   H2O + 6-phospho-D-glucono-1-5-lactone -> H+ + 6-Phospho-D-gluconate  (cytosol)
   Genes: TERRO_RS04890 or (TERRO_RS01195 and TERRO_RS01200 and TERRO_RS11665 and TERRO_RS01210 and TERRO_RS09895)

14. 6-Phospho-D-gluconate:NADP+ 2-oxidoreductase (decarboxylating), EC 1.1.1.351, 1.1.1.44
   NADP + 6-Phospho-D-gluconate -> NADPH + CO2 + D-Ribulose5-phosphate  (cytosol)
   Genes: TERRO_RS20105 and TERRO_RS04880

15. ATP:D-Gluconate 6-phosphotransferase, EC 2.7.1.12
   ATP + GLCN <-> ADP + H+ + 6-Phospho-D-gluconate  (cytosol)
   Genes: TERRO_RS20660

16. D-Glucono-1,5-lactone lactonohydrolase, EC 3.1.1.17
   H2O + Gluconolactone -> H+ + GLCN  (cytosol)
   Genes: TERRO_RS19425 and TERRO_RS08710